Pathway: RNA polymerase - Pandoraea pnomenusa 3kgm
KEGG pathway ppk03020
Organism: Pandoraea pnomenusa 3kgm (Prokaryotes > Bacteria > Betaproteobacteria > Pandoraea)
Projected from a reference pathway through KEGG orthologs, so not all of it need apply to this organism.
Class: Genetic Information Processing > Transcription

## Genes
- rpoB (U875_00100): DNA-directed RNA polymerase subunit beta [K03043; EC 2.7.7.6]
- U875_00105: DNA-directed RNA polymerase subunit beta' [K03046; EC 2.7.7.6]
- U875_00360: DNA-directed RNA polymerase subunit alpha [K03040; EC 2.7.7.6]
- U875_08775: DNA-directed RNA polymerase subunit omega [K03060; EC 2.7.7.6]
